One subsystem of Path2Models BMID000000142403, a genome-scale metabolic model of Mycoplasma putrefaciens Mput9231: 13 reactions and 14 genes.
The model assigns no subsystems; reactions are grouped by the KEGG pathway of their KEGG reaction, so a group may be only a fragment of its pathway. Arrows are two-way because the pipeline did not curate directions.

- D-fructofuranose 1,6-bisphosphate(4-) <=> D-glyceraldehyde 3-phosphate + glycerone phosphate in the intracellular. D-fructose-1,6-bisphosphate D-glyceraldehyde-3-phosphate-lyase (glycerone-phosphate-forming) (EC 4.1.2.13), encoded by MPUT9231_0410. KEGG R01068, R01070.
- H(+) + ADP + glycerone phosphate <=> ATP + glycerone in the intracellular. ATP:glycerone phosphotransferase (EC 2.7.1.29), encoded by MPUT9231_6950 or MPUT9231_6960. KEGG R01011.
- 3-phospho-D-glycerate <=> 2-phospho-D-glycerate in the intracellular. 2-Phospho-D-glycerate 2,3-phosphomutase (EC 5.4.2.1, 5.4.2.4), encoded by MPUT9231_1250. KEGG R01518.
- H2O + phosphoenolpyruvate <=> 2-phospho-D-glycerate in the intracellular. 2-phospho-D-glycerate hydro-lyase (phosphoenolpyruvate-forming) (EC 4.2.1.11), encoded by MPUT9231_1460. KEGG R00658.
- H(+) + D-fructofuranose 1,6-bisphosphate(4-) + ADP <=> ATP + beta-D-fructofuranose 6-phosphate(2-) in the intracellular. ATP:D-fructose-6-phosphate 1-phosphotransferase (EC 2.7.1.11), encoded by MPUT9231_1530. KEGG R00756, R04779.
- H2O + D-fructofuranose 1,6-bisphosphate(4-) <=> beta-D-fructofuranose 6-phosphate(2-) + phosphate in the intracellular. D-Fructose-1,6-bisphosphate 1-phosphohydrolase (EC 3.1.3.11), encoded by MPUT9231_1530. KEGG R00762, R04780.
- CoA + acetyl phosphate(2-) <=> acetyl-CoA(4-) + phosphate in the intracellular. acetyl-CoA:phosphate acetyltransferase (EC 2.3.1.8), encoded by MPUT9231_1660. KEGG R00230.
- H(+) + CO(2) + reduced ferredoxin + acetyl-CoA(4-) <=> CoA + oxidized ferredoxin + pyruvate in the intracellular. pyruvate:ferredoxin 2-oxidoreductase (CoA-acetylating) (EC 1.2.7.-, 1.2.7.1), encoded by MPUT9231_1570 or MPUT9231_1620 or MPUT9231_1630 or MPUT9231_1650. KEGG R01196.
- H2O + pyruvate + ATP <=> 2 H(+) + AMP + phosphoenolpyruvate + phosphate in the intracellular. ATP:pyruvate,water phosphotransferase (EC 2.7.9.2), encoded by MPUT9231_1540. KEGG R00199.
- acetyl phosphate(2-) + ADP <=> acetate + ATP in the intracellular. ATP:acetate phosphotransferase (EC 2.7.2.1, 2.7.2.15), encoded by MPUT9231_1670. KEGG R00315.
- (6R)-5,10-methylenetetrahydrofolate + H2O + glycine <=> L-serine + (6S)-5,6,7,8-tetrahydrofolate in the intracellular. 5,10-Methylenetetrahydrofolate:glycine hydroxymethyltransferase (EC 2.1.2.1), encoded by MPUT9231_6700. KEGG R00945.
- H2O + glycine + 5,10-methylenetetrahydromethanopterin(3-) <=> L-serine + 5,6,7,8-tetrahydromethanopterin(3-) in the intracellular. 5,10-methylenetetrahydromethanopterin:glycine hydroxymethyltransferase (EC 2.1.2.-, 2.1.2.1), encoded by MPUT9231_6700. KEGG R09099.
- L-serine + glyoxylate <=> glycine + 3-hydroxypyruvate in the intracellular. L-Serine:glyoxylate aminotransferase (EC 2.6.1.45), encoded by MPUT9231_6700. KEGG R00588.

Subsystem: Methane metabolism